One subsystem of SRR9220420.asm1 (Gibbons-Lab/2021_microbiome_course_data), a genome-scale metabolic model of an organism or community that the file does not name: 7 reactions and 3 genes.
The model file names no subsystems; reactions are grouped by the subsystem or pathway that their identifiers have in BiGG, VMH, KEGG or MetaCyc, so a group may be only a fragment of its pathway.

- Benzyl alcohol + NAD+ ⇌ Benzaldehyde + H+ + NADH in the cytosol. Benzyl alcohol dehydrogenase (EC 1.1.1.1, 1.1.1.21, 1.1.1.90), encoded by k141_68_9.
- Benzaldehyde + H2O + NAD+ ⇌ Benzoate + 2 H+ + NADH in the cytosol. Benzaldehyde dehydrogenase (EC 1.2.1.28, 1.2.1.29), no gene assigned.
- ATP + Benzoate + CoA + 4 H+ → AMP + Benzoyl-CoA + Diphosphate in the cytosol. Benzoate CoA ligase (EC 6.2.1.25), no gene assigned.
- CoA + 4 H+ + O-Succinylbenzoyl-CoA ⇌ Benzoyl-CoA + Succinyl-CoA in the cytosol. Benzoylsuccinyl-CoA thiolase, no gene assigned.
- Fumarate + Toluene ⇌ Benzylsuccinate in the cytosol. Benzylsuccinate synthase (EC 4.1.99.11), encoded by k141_49_74.
- (Hydroxymethylphenyl)succinyl-CoA + NAD+ ⇌ H+ + NADH + O-Succinylbenzoyl-CoA in the cytosol. 2-[hydroxy(phenyl)methyl]-succinyl-CoA dehydrogenase, encoded by k141_12_1.
- 4-Hydroxybenzaldehyde + H2O + NAD+ ⇌ 4-Hydroxybenzoate + 2 H+ + NADH in the cytosol. 4-hydroxybenzaldehyde dehydrogenase (EC 1.2.1.28, 1.2.1.64), no gene assigned.

Subsystem: Aromatic Compound degradation